# Biosynthesis of secondary metabolites - Chlorobium chlorochromatii (part 2 of 2)
KEGG pathway cch01110
Organism: Chlorobium chlorochromatii (Prokaryotes > Bacteria > Chlorobiota > Chlorobium)
Genes are placed on KEGG's reference pathway by orthology. The organism may not use every step.

## Further reactions
Acetyl-CoA <=> Malonyl-CoA. ATP + Acetyl-CoA + HCO3- <=> ADP + Orthophosphate + Malonyl-CoA (R00742, EC 6.4.1.2). Catalysed by acetyl-CoA carboxylase, biotin carboxylase subunit: Cag_0359; acetyl-CoA carboxylase carboxyl transferase subunit alpha: Cag_0363; acetyl-CoA carboxylase carboxyl transferase subunit beta: Cag_0289; acetyl-CoA carboxylase biotin carboxyl carrier protein: Cag_0360.
Acetaldehyde <=> Acetate. Acetaldehyde + NAD+ + H2O <=> Acetate + NADH + H+ (R00710, EC 1.2.1.3). Catalysed by aldehyde dehydrogenase (NAD+): Cag_1754.
Acetate <=> Acetyl-CoA. ATP + Acetate + CoA <=> AMP + Diphosphate + Acetyl-CoA (R00235, EC 6.2.1.1). Catalysed by acetyl-CoA synthetase: Cag_1685.
Malonyl-CoA <=> Dodecanoyl-[acyl-carrier protein]. Malonyl-CoA + Acetyl-CoA <=> Dodecanoyl-[acyl-carrier protein] (R11671). Catalysed by 3-oxoacyl-[acyl-carrier protein] reductase: Cag_1662; enoyl-[acyl-carrier protein] reductase I: Cag_1411; [acyl-carrier-protein] S-malonyltransferase: Cag_1663.
L-Aspartate <=> Oxaloacetate. L-Aspartate + 2-Oxoglutarate <=> Oxaloacetate + L-Glutamate (R00355, EC 2.6.1.1). Catalysed by aspartate aminotransferase: Cag_1440.
Pyruvate <=> Acetyl-CoA. Pyruvate + CoA + NAD+ <=> Acetyl-CoA + CO2 + NADH + H+ (R00209, EC 1.2.1.104). Catalysed by dihydrolipoyl dehydrogenase: Cag_1276.
Pyruvate <=> Acetyl-CoA. 2 Reduced ferredoxin + Acetyl-CoA + CO2 + 2 H+ <=> 2 Oxidized ferredoxin + Pyruvate + CoA (R01196, EC 1.2.7.1, 1.2.7.11). Catalysed by 2-oxoglutarate/2-oxoacid ferredoxin oxidoreductase subunit alpha: Cag_0366; 2-oxoglutarate/2-oxoacid ferredoxin oxidoreductase subunit beta: Cag_0365; pyruvate-ferredoxin/flavodoxin oxidoreductase: Cag_1730.
Oxaloacetate <=> Phosphoenolpyruvate. GTP + Oxaloacetate <=> GDP + Phosphoenolpyruvate + CO2 (R00431, EC 4.1.1.32). Catalysed by phosphoenolpyruvate carboxykinase (GTP): Cag_2012.
Oxaloacetate <=> Phosphoenolpyruvate. ITP + Oxaloacetate <=> IDP + Phosphoenolpyruvate + CO2 (R00726, EC 4.1.1.32). Catalysed by phosphoenolpyruvate carboxykinase (GTP): Cag_2012.
Sinapyl alcohol <=> Syringyl lignin (R03919, EC 1.11.1.21). Catalysed by catalase-peroxidase: Cag_0386.
L-Tyrosine <=> 3-(4-Hydroxyphenyl)pyruvate. L-Tyrosine + 2-Oxoglutarate <=> 3-(4-Hydroxyphenyl)pyruvate + L-Glutamate (R00734, EC 2.6.1.1, 2.6.1.9). Catalysed by aspartate aminotransferase: Cag_1440; histidinol-phosphate aminotransferase: Cag_1086.
Coniferyl alcohol <=> Guaiacyl lignin (R02596, EC 1.11.1.21). Catalysed by catalase-peroxidase: Cag_0386.
4-Coumaryl alcohol <=> p-Hydroxyphenyl lignin (R04007, EC 1.11.1.21). Catalysed by catalase-peroxidase: Cag_0386.
Geranylgeranyl diphosphate <=> Phytyl diphosphate. Geranylgeranyl diphosphate + 3 H+ + 3 NADPH <=> Phytyl diphosphate + 3 NADP+ (R02063, EC 1.3.1.83). Catalysed by geranylgeranyl diphosphate/geranylgeranyl-bacteriochlorophyllide a reductase: Cag_0035.
all-trans-Neurosporene <=> Chloroxanthin. all-trans-Neurosporene + H2O <=> Chloroxanthin (R07532, EC 4.2.1.131). Catalysed by carotenoid 1,2-hydratase: Cag_0393.
Spheroidene <=> Hydroxyspheroidene. Spheroidene + H2O <=> Hydroxyspheroidene (R07536, EC 4.2.1.131). Catalysed by carotenoid 1,2-hydratase: Cag_0393.
Spheroidenone <=> Hydroxyspheroidenone. Spheroidenone + H2O <=> Hydroxyspheroidenone (R07539, EC 4.2.1.131). Catalysed by carotenoid 1,2-hydratase: Cag_0393.
Dimethylallyl diphosphate <=> tRNA containing 6-isopentenyladenosine. Dimethylallyl diphosphate + tRNA adenine <=> Diphosphate + tRNA containing 6-isopentenyladenosine (R01122, EC 2.5.1.75). Catalysed by tRNA dimethylallyltransferase: Cag_1394.
Dimethylallyl diphosphate <=> 1-Hydroxy-2-methyl-2-butenyl 4-diphosphate. Dimethylallyl diphosphate + 2 Oxidized ferredoxin + H2O <=> 1-Hydroxy-2-methyl-2-butenyl 4-diphosphate + 2 Reduced ferredoxin + 2 H+ (R08210, EC 1.17.7.4). Catalysed by 4-hydroxy-3-methylbut-2-en-1-yl diphosphate reductase: Cag_0579.
2-Oxoglutarate <=> Succinyl-CoA. 2 Reduced ferredoxin + Succinyl-CoA + CO2 + 2 H+ <=> 2 Oxidized ferredoxin + 2-Oxoglutarate + CoA (R01197, EC 1.2.7.11, 1.2.7.3). Catalysed by 2-oxoglutarate/2-oxoacid ferredoxin oxidoreductase subunit alpha: Cag_0366; 2-oxoglutarate/2-oxoacid ferredoxin oxidoreductase subunit beta: Cag_0365.
2-Oxoglutarate <=> Succinyl-CoA. 2-Oxoglutarate + CoA + NAD+ <=> Succinyl-CoA + CO2 + NADH + H+ (R08549, EC 1.2.1.105). Catalysed by dihydrolipoyl dehydrogenase: Cag_1276.
L-Glutamate <=> 2-Oxoglutarate. 2 L-Glutamate + NADP+ <=> L-Glutamine + 2-Oxoglutarate + NADPH + H+ (R00114, EC 1.4.1.13). Catalysed by glutamate synthase (NADPH) large chain: Cag_0186; glutamate synthase (NADPH) small chain: Cag_0185, Cag_0537, Cag_0580.
L-Glutamate <=> L-Glutamyl 5-phosphate. ATP + L-Glutamate <=> ADP + L-Glutamyl 5-phosphate (R00239, EC 2.7.2.11). Catalysed by glutamate 5-kinase: Cag_1096.
L-Glutamate <=> N-Acetyl-L-glutamate. Acetyl-CoA + L-Glutamate <=> CoA + N-Acetyl-L-glutamate (R00259, EC 2.3.1.1). Catalysed by amino-acid N-acetyltransferase: Cag_1870; glutamate N-acetyltransferase / amino-acid N-acetyltransferase: Cag_0773.
N-Acetyl-L-glutamate <=> N-Acetyl-L-glutamate 5-phosphate. ATP + N-Acetyl-L-glutamate <=> ADP + N-Acetyl-L-glutamate 5-phosphate (R02649, EC 2.7.2.8). Catalysed by acetylglutamate kinase: Cag_0774.
Uroporphyrinogen I <=> Coproporphyrinogen I. Uroporphyrinogen I <=> Coproporphyrinogen I + 4 CO2 (R04972, EC 4.1.1.37). Catalysed by uroporphyrinogen decarboxylase: Cag_0130.
Coproporphyrinogen III <=> Coproporphyrin III. Coproporphyrinogen III + 3 Oxygen <=> Coproporphyrin III + 3 Hydrogen peroxide (R04178, EC 1.3.3.15). Catalysed by protoporphyrinogen/coproporphyrinogen III oxidase: Cag_0248.
Protoporphyrin <=> Magnesium protoporphyrin. ATP + Protoporphyrin + Magnesium cation + H2O <=> ADP + Orthophosphate + Magnesium protoporphyrin + 2 H+ (R03877, EC 6.6.1.1). Catalysed by magnesium chelatase subunit H: Cag_0227, Cag_0983; magnesium chelatase subunit D: Cag_1620; magnesium chelatase subunit I: Cag_1621.
Magnesium protoporphyrin <=> Magnesium protoporphyrin monomethyl ester. S-Adenosyl-L-methionine + Magnesium protoporphyrin <=> S-Adenosyl-L-homocysteine + Magnesium protoporphyrin monomethyl ester (R04237, EC 2.1.1.11). Catalysed by magnesium-protoporphyrin O-methyltransferase: Cag_0228.
13(1)-Oxo-magnesium-protoporphyrin IX 13-monomethyl ester <=> Divinylprotochlorophyllide. 13(1)-Oxo-magnesium-protoporphyrin IX 13-monomethyl ester + S-Adenosyl-L-methionine <=> Divinylprotochlorophyllide + 5'-Deoxyadenosine + L-Methionine (R06270, EC 1.21.98.3). Catalysed by anaerobic magnesium-protoporphyrin IX monomethyl ester cyclase: Cag_0229.
13(1)-Hydroxy-magnesium-protoporphyrin IX 13-monomethyl ester <=> 13(1)-Oxo-magnesium-protoporphyrin IX 13-monomethyl ester. 13(1)-Hydroxy-magnesium-protoporphyrin IX 13-monomethyl ester + S-Adenosyl-L-methionine <=> 13(1)-Oxo-magnesium-protoporphyrin IX 13-monomethyl ester + 5'-Deoxyadenosine + L-Methionine (R06269, EC 1.21.98.3). Catalysed by anaerobic magnesium-protoporphyrin IX monomethyl ester cyclase: Cag_0229.
Magnesium protoporphyrin monomethyl ester <=> 13(1)-Hydroxy-magnesium-protoporphyrin IX 13-monomethyl ester. Magnesium protoporphyrin monomethyl ester + S-Adenosyl-L-methionine + H2O <=> 13(1)-Hydroxy-magnesium-protoporphyrin IX 13-monomethyl ester + 5'-Deoxyadenosine + L-Methionine (R06268, EC 1.21.98.3). Catalysed by anaerobic magnesium-protoporphyrin IX monomethyl ester cyclase: Cag_0229.
3-Phospho-D-glycerate <=> 3-Phospho-D-glyceroyl phosphate. ATP + 3-Phospho-D-glycerate <=> ADP + 3-Phospho-D-glyceroyl phosphate (R01512, EC 2.7.2.3). Catalysed by phosphoglycerate kinase: Cag_0044.
3-Phospho-D-glycerate <=> 3-Phosphonooxypyruvate. 3-Phospho-D-glycerate + NAD+ <=> 3-Phosphonooxypyruvate + NADH + H+ (R01513, EC 1.1.1.95). Catalysed by D-3-phosphoglycerate dehydrogenase / 2-oxoglutarate reductase: Cag_1377.
L-Serine <=> O-Phospho-L-serine. O-Phospho-L-serine + H2O <=> L-Serine + Orthophosphate (R00582, EC 3.1.3.3). Catalysed by phosphoserine phosphatase: Cag_0409.
L-Serine <=> L-Cysteine. L-Serine + Hydrogen sulfide <=> L-Cysteine + H2O (R00891, EC 4.2.1.22). Catalysed by cystathionine beta-synthase: Cag_1634.
L-Serine <=> L-Cystathionine. L-Serine + L-Homocysteine <=> L-Cystathionine + H2O (R01290, EC 4.2.1.22). Catalysed by cystathionine beta-synthase: Cag_1634.
L-Homocysteine <=> L-Methionine. 5-Methyltetrahydrofolate + L-Homocysteine <=> Tetrahydrofolate + L-Methionine (R00946, EC 2.1.1.13). Catalysed by 5-methyltetrahydrofolate--homocysteine methyltransferase: Cag_1692.
2-(2'-Methylthio)ethylmalic acid <=> 3-(2'-Methylthio)ethylmalic acid (R08620, EC 4.2.1.170). Catalysed by 3-isopropylmalate/(R)-2-methylmalate dehydratase large subunit: Cag_1900.
2-Oxo-5-methylthiopentanoic acid <=> Homomethionine. 2-Oxo-5-methylthiopentanoic acid + L-Amino acid <=> Homomethionine + 2-Oxo acid (R08622, EC 2.6.1.-). Catalysed by branched-chain amino acid aminotransferase: Cag_1779.
2-Phospho-D-glycerate <=> Phosphoenolpyruvate. 2-Phospho-D-glycerate <=> Phosphoenolpyruvate + H2O (R00658, EC 4.2.1.11). Catalysed by enolase 1/2/3: Cag_0347.
2-Phospho-D-glycerate <=> 3-Phospho-D-glycerate (R01518, EC 5.4.2.11). Catalysed by 2,3-bisphosphoglycerate-dependent phosphoglycerate mutase: Cag_0187.
Ammonia <=> L-Glutamine. L-Glutamine + H2O <=> L-Glutamate + Ammonia (R00256, EC 3.5.1.2, 6.3.5.5). Catalysed by carbamoyl-phosphate synthase large subunit: Cag_0173, Cag_1787; carbamoyl-phosphate synthase small subunit: Cag_0107; phosphoribosylformylglycinamidine synthase subunit PurQ / glutaminase: Cag_0937.
L-Proline <=> (S)-1-Pyrroline-5-carboxylate. L-Proline + NAD+ <=> (S)-1-Pyrroline-5-carboxylate + NADH + H+ (R01248, EC 1.5.1.2). Catalysed by pyrroline-5-carboxylate reductase: Cag_1680.
L-Proline <=> (S)-1-Pyrroline-5-carboxylate. L-Proline + NADP+ <=> (S)-1-Pyrroline-5-carboxylate + NADPH + H+ (R01251, EC 1.5.1.2). Catalysed by pyrroline-5-carboxylate reductase: Cag_1680.
Links D-Glyceraldehyde and D-Glycerate. D-Glyceraldehyde + NAD+ + H2O <=> D-Glycerate + NADH + H+ (R01752, EC 1.2.1.3). Catalysed by aldehyde dehydrogenase (NAD+): Cag_1754.
CDP-diacylglycerol <=> Phosphatidylserine. CDP-diacylglycerol + L-Serine <=> CMP + Phosphatidylserine (R01800, EC 2.7.8.8). Catalysed by CDP-diacylglycerol---serine O-phosphatidyltransferase: Cag_0939.
Phosphatidylserine <=> Phosphatidylethanolamine. Phosphatidylserine <=> Phosphatidylethanolamine + CO2 (R02055, EC 4.1.1.65). Catalysed by phosphatidylserine decarboxylase: Cag_1747.
Phosphatidate <=> CDP-diacylglycerol. CTP + Phosphatidate <=> Diphosphate + CDP-diacylglycerol (R01799, EC 2.7.7.41). Catalysed by phosphatidate cytidylyltransferase: Cag_1470.
Phosphatidate <=> 1-Acyl-sn-glycerol 3-phosphate. Phosphatidate + CoA <=> 1-Acyl-sn-glycerol 3-phosphate + Acyl-CoA (R02241, EC 2.3.1.51). Catalysed by 1-acyl-sn-glycerol-3-phosphate acyltransferase: Cag_0137.
ADP <=> ATP. ATP + NDP <=> ADP + Nucleoside triphosphate (R00331, EC 2.7.4.6). Catalysed by nucleoside-diphosphate kinase: Cag_0204.
L-Glutamate 5-semialdehyde <=> L-Glutamyl 5-phosphate. L-Glutamate 5-semialdehyde + Orthophosphate + NADP+ <=> L-Glutamyl 5-phosphate + NADPH + H+ (R03313, EC 1.2.1.41). Catalysed by glutamate-5-semialdehyde dehydrogenase: Cag_1102.
N-Acetyl-L-glutamate 5-semialdehyde <=> N-Acetyl-L-glutamate 5-phosphate. N-Acetyl-L-glutamate 5-semialdehyde + Orthophosphate + NADP+ <=> N-Acetyl-L-glutamate 5-phosphate + NADPH + H+ (R03443, EC 1.2.1.38). Catalysed by N-acetyl-gamma-glutamyl-phosphate reductase: Cag_0772.
sn-Glycerol 3-phosphate <=> Glycerone phosphate. sn-Glycerol 3-phosphate + NAD+ <=> Glycerone phosphate + NADH + H+ (R00842, EC 1.1.1.94). Catalysed by glycerol-3-phosphate dehydrogenase (NAD(P)+): Cag_2026.
sn-Glycerol 3-phosphate <=> Glycerone phosphate. sn-Glycerol 3-phosphate + NADP+ <=> Glycerone phosphate + NADPH + H+ (R00844, EC 1.1.1.94). Catalysed by glycerol-3-phosphate dehydrogenase (NAD(P)+): Cag_2026.
sn-Glycerol 3-phosphate <=> 1-Acyl-sn-glycerol 3-phosphate. Acyl phosphate + sn-Glycerol 3-phosphate <=> 1-Acyl-sn-glycerol 3-phosphate + Orthophosphate (R12241, EC 2.3.1.275). Catalysed by acyl phosphate:glycerol-3-phosphate acyltransferase: Cag_2025.
D-Ribulose 5-phosphate <=> D-Xylulose 5-phosphate (R01529, EC 5.1.3.1). Catalysed by ribulose-phosphate 3-epimerase: Cag_0175.
2-Polyprenyl-6-methoxy-1,4-benzoquinone <=> 2-Polyprenyl-3-methyl-6-methoxy-1,4-benzoquinone. 2-Polyprenyl-6-methoxy-1,4-benzoquinone + S-Adenosyl-L-methionine <=> 2-Polyprenyl-3-methyl-6-methoxy-1,4-benzoquinone + S-Adenosyl-L-homocysteine (R08774). Catalysed by demethylmenaquinone methyltransferase / 2-methoxy-6-polyprenyl-1,4-benzoquinol methylase: Cag_0560.
D-Fructose 6-phosphate <=> D-Fructose 1,6-bisphosphate. ATP + D-Fructose 6-phosphate <=> ADP + D-Fructose 1,6-bisphosphate (R00756, EC 2.7.1.11). Catalysed by 6-phosphofructokinase 1: Cag_0879, Cag_1780.
D-Fructose 1,6-bisphosphate <=> Glycerone phosphate + D-Glyceraldehyde 3-phosphate (R01068, EC 4.1.2.13). Catalysed by fructose-bisphosphate aldolase, class II: Cag_0728.
D-Glyceraldehyde 3-phosphate <=> Glycerone phosphate (R01015, EC 5.3.1.1). Catalysed by triosephosphate isomerase (TIM): Cag_0497.
D-Glyceraldehyde 3-phosphate <=> 3-Phospho-D-glyceroyl phosphate. D-Glyceraldehyde 3-phosphate + Orthophosphate + NAD+ <=> 3-Phospho-D-glyceroyl phosphate + NADH + H+ (R01061, EC 1.2.1.12). Catalysed by glyceraldehyde 3-phosphate dehydrogenase (phosphorylating): Cag_1420.
D-Glyceraldehyde 3-phosphate + D-Fructose 6-phosphate <=> D-Erythrose 4-phosphate + D-Xylulose 5-phosphate. D-Fructose 6-phosphate + D-Glyceraldehyde 3-phosphate <=> D-Erythrose 4-phosphate + D-Xylulose 5-phosphate (R01067, EC 2.2.1.1). Catalysed by transketolase: Cag_1192, Cag_1437.
D-Glyceraldehyde 3-phosphate + Sedoheptulose 7-phosphate <=> D-Xylulose 5-phosphate + D-Ribose 5-phosphate. Sedoheptulose 7-phosphate + D-Glyceraldehyde 3-phosphate <=> D-Ribose 5-phosphate + D-Xylulose 5-phosphate (R01641, EC 2.2.1.1). Catalysed by transketolase: Cag_1192, Cag_1437.
D-Ribose 5-phosphate <=> 5-Phospho-alpha-D-ribose 1-diphosphate. ATP + D-Ribose 5-phosphate <=> AMP + 5-Phospho-alpha-D-ribose 1-diphosphate (R01049, EC 2.7.6.1). Catalysed by ribose-phosphate pyrophosphokinase: Cag_1155.
D-Ribose 5-phosphate <=> D-Ribulose 5-phosphate (R01056, EC 5.3.1.6). Catalysed by ribose 5-phosphate isomerase B: Cag_0901.
D-Glyceraldehyde 3-phosphate + Sedoheptulose 7-phosphate <=> D-Erythrose 4-phosphate + D-Fructose 6-phosphate. Sedoheptulose 7-phosphate + D-Glyceraldehyde 3-phosphate <=> D-Erythrose 4-phosphate + D-Fructose 6-phosphate (R08575, EC 2.2.1.2). Catalysed by transaldolase: Cag_0074.
D-Fructose 6-phosphate <=> D-Fructose 1,6-bisphosphate. D-Fructose 1,6-bisphosphate + H2O <=> D-Fructose 6-phosphate + Orthophosphate (R00762, EC 3.1.3.11). Catalysed by fructose-1,6-bisphosphatase I: Cag_0602.
2-Oxoadipate <=> Glutaryl-CoA. 2-Oxoadipate + CoA + NAD+ <=> Glutaryl-CoA + CO2 + NADH + H+ (R01933, EC 1.2.1.-). Catalysed by dihydrolipoyl dehydrogenase: Cag_1276.
Indole <=> L-Tryptophan. L-Serine + Indole <=> L-Tryptophan + H2O (R00674, EC 4.2.1.20). Catalysed by tryptophan synthase alpha chain: Cag_1315; tryptophan synthase beta chain: Cag_1297; tryptophan synthase beta chain: Cag_0451.
L-Arginine <=> Agmatine. L-Arginine <=> Agmatine + CO2 (R00566, EC 4.1.1.19). Catalysed by arginine decarboxylase: Cag_0433, Cag_1160.
Agmatine <=> N-Carbamoylputrescine. Agmatine + H2O <=> N-Carbamoylputrescine + Ammonia (R01416, EC 3.5.3.12). Catalysed by agmatine deiminase: Cag_0940.
Prephenate <=> 3-(4-Hydroxyphenyl)pyruvate. Prephenate + NAD+ <=> 3-(4-Hydroxyphenyl)pyruvate + CO2 + NADH + H+ (R01728, EC 1.3.1.12). Catalysed by prephenate dehydrogenase: Cag_0018.
Isocitrate <=> Oxalosuccinate. Isocitrate + NADP+ <=> Oxalosuccinate + NADPH + H+ (R01899, EC 1.1.1.42). Catalysed by isocitrate dehydrogenase: Cag_1410.
Oxalosuccinate <=> 2-Oxoglutarate. Oxalosuccinate <=> 2-Oxoglutarate + CO2 (R00268, EC 1.1.1.42). Catalysed by isocitrate dehydrogenase: Cag_1410.
(S)-Malate <=> Fumarate. (S)-Malate <=> Fumarate + H2O (R01082, EC 4.2.1.2). Catalysed by fumarate hydratase, class I: Cag_0860.
alpha-D-Glucose 6-phosphate <=> beta-D-Glucose 6-phosphate (R02739, EC 5.3.1.9). Catalysed by glucose-6-phosphate isomerase: Cag_0612.
beta-D-Glucose 6-phosphate <=> D-Glucono-1,5-lactone 6-phosphate. beta-D-Glucose 6-phosphate + NADP+ <=> D-Glucono-1,5-lactone 6-phosphate + NADPH + H+ (R02736, EC 1.1.1.363, 1.1.1.49). Catalysed by glucose-6-phosphate 1-dehydrogenase: Cag_1668.
D-Glucono-1,5-lactone 6-phosphate <=> 6-Phospho-D-gluconate. D-Glucono-1,5-lactone 6-phosphate + H2O <=> 6-Phospho-D-gluconate (R02035, EC 3.1.1.31). Catalysed by 6-phosphogluconolactonase: Cag_1793.
6-Phospho-D-gluconate <=> D-Ribulose 5-phosphate. 6-Phospho-D-gluconate + NADP+ <=> D-Ribulose 5-phosphate + CO2 + NADPH + H+ (R01528, EC 1.1.1.44). Catalysed by 6-phosphogluconate dehydrogenase: Cag_1669.
6-Phospho-D-gluconate <=> D-Ribulose 5-phosphate. 6-Phospho-D-gluconate + NAD+ <=> D-Ribulose 5-phosphate + CO2 + NADH + H+ (R10221, EC 1.1.1.343). Catalysed by 6-phosphogluconate dehydrogenase: Cag_1669.
beta-D-Glucose 6-phosphate <=> D-Glucono-1,5-lactone 6-phosphate. beta-D-Glucose 6-phosphate + NAD+ <=> D-Glucono-1,5-lactone 6-phosphate + NADH + H+ (R10907, EC 1.1.1.363). Catalysed by glucose-6-phosphate 1-dehydrogenase: Cag_1668.
alpha-D-Glucose 6-phosphate <=> beta-D-Fructose 6-phosphate (R02740, EC 5.3.1.9). Catalysed by glucose-6-phosphate isomerase: Cag_0612.
alpha-D-Glucose 6-phosphate <=> D-Fructose 6-phosphate (R13199, EC 5.3.1.9). Catalysed by glucose-6-phosphate isomerase: Cag_0612.
D-Glucose 6-phosphate <=> D-Glucose. ATP + D-Glucose <=> ADP + D-Glucose 6-phosphate (R00299, EC 2.7.1.2). Catalysed by glucokinase: Cag_0199.
D-Glucose 6-phosphate <=> D-Fructose 6-phosphate (R00771, EC 5.3.1.9). Catalysed by glucose-6-phosphate isomerase: Cag_0612.
1D-myo-Inositol 3-phosphate <=> myo-Inositol. 1D-myo-Inositol 3-phosphate + H2O <=> myo-Inositol + Orthophosphate (R01187, EC 3.1.3.25). Catalysed by myo-inositol-1(or 4)-monophosphatase: Cag_0161.
Starch <=> D-Glucose 1-phosphate. Starch + Orthophosphate <=> Amylose + D-Glucose 1-phosphate (R02111, EC 2.4.1.1). Catalysed by glycogen phosphorylase: Cag_1784.
Starch <=> Maltose + Dextrin. Starch <=> Dextrin + Maltose (R02112, EC 3.2.1.1). Catalysed by maltose alpha-D-glucosyltransferase / alpha-amylase: Cag_1983.
Maltodextrin <=> Maltose. Maltodextrin + H2O <=> Maltose (R11262, EC 3.2.1.1). Catalysed by maltose alpha-D-glucosyltransferase / alpha-amylase: Cag_1983.
3,4-Dihydroanhydrorhodovibrin <=> 3',4'-Dihydrorhodovibrin. 3,4-Dihydroanhydrorhodovibrin + H2O <=> 3',4'-Dihydrorhodovibrin (R07528, EC 4.2.1.131). Catalysed by carotenoid 1,2-hydratase: Cag_0393.
L-Homoserine <=> O-Succinyl-L-homoserine. Succinyl-CoA + L-Homoserine <=> CoA + O-Succinyl-L-homoserine (R01777, EC 2.3.1.46). Catalysed by homoserine O-acetyltransferase/O-succinyltransferase: Cag_1206.
Succinate <=> Succinyl-CoA. ATP + Succinate + CoA <=> ADP + Orthophosphate + Succinyl-CoA (R00405, EC 6.2.1.5). Catalysed by succinyl-CoA synthetase alpha subunit: Cag_0466; succinyl-CoA synthetase beta subunit: Cag_0338.
Succinate <=> Fumarate. Quinone + Succinate <=> Hydroquinone + Fumarate (R02164, EC 1.3.5.1). Catalysed by succinate dehydrogenase flavoprotein subunit: Cag_0127, Cag_1934; succinate dehydrogenase iron-sulfur subunit: Cag_0128, Cag_1933; succinate dehydrogenase cytochrome b subunit: Cag_0129, Cag_1935.
Chlorobactene <=> Hydroxychlorobactene. Chlorobactene + H2O <=> Hydroxychlorobactene (R07543, EC 4.2.1.131). Catalysed by carotenoid 1,2-hydratase: Cag_0393.
Hydroxychlorobactene <=> Hydroxychlorobactene glucoside (R07544). Catalysed by chlorobactene glucosyltransferase: Cag_0212.
Hydroxychlorobactene glucoside <=> Hydroxychlorobactene glucoside ester (R07545). Catalysed by chlorobactene lauroyltransferase: Cag_0595.
1'-Hydroxy-gamma-carotene <=> 1'-Hydroxy-gamma-carotene glucoside (R07546). Catalysed by chlorobactene glucosyltransferase: Cag_0212.
1'-Hydroxy-gamma-carotene glucoside <=> 1'-Hydroxy-gamma-carotene glucoside ester (R07547). Catalysed by chlorobactene lauroyltransferase: Cag_0595.
Aminofructose 6-phosphate <=> Iminoerythrose 4-phosphate. Aminofructose 6-phosphate + D-Ribose 5-phosphate <=> Iminoerythrose 4-phosphate + Sedoheptulose 7-phosphate (R06590, EC 2.2.1.1). Catalysed by transketolase: Cag_1192, Cag_1437.
AMP <=> ADP. ATP + AMP <=> 2 ADP (R00127, EC 2.7.4.3). Catalysed by adenylate kinase: Cag_0827.
IMP <=> 1-(5'-Phosphoribosyl)-5-formamido-4-imidazolecarboxamide. IMP + H2O <=> 1-(5'-Phosphoribosyl)-5-formamido-4-imidazolecarboxamide (R01127, EC 3.5.4.10). Catalysed by phosphoribosylaminoimidazolecarboxamide formyltransferase / IMP cyclohydrolase: Cag_0258.
IMP <=> Xanthosine 5'-phosphate. IMP + NAD+ + H2O <=> Xanthosine 5'-phosphate + NADH + H+ (R01130, EC 1.1.1.205). Catalysed by IMP dehydrogenase: Cag_0489.
Xanthosine 5'-phosphate <=> Xanthosine. Xanthosine 5'-phosphate + H2O <=> Xanthosine + Orthophosphate (R02719, EC 3.1.3.5). Catalysed by 5'/3'-nucleotidase: Cag_0291.
Xanthosine <=> Xanthine. Xanthosine + Orthophosphate <=> Xanthine + alpha-D-Ribose 1-phosphate (R02297, EC 2.4.2.1). Catalysed by purine-nucleoside phosphorylase: Cag_1351; purine/pyrimidine-nucleoside phosphorylase: Cag_0281.
Sulfate <=> Adenylyl sulfate. ATP + Sulfate <=> Diphosphate + Adenylyl sulfate (R00529, EC 2.7.7.4). Catalysed by sulfate adenylyltransferase: Cag_1587.
5-Phosphoribosylamine <=> 5-Phospho-alpha-D-ribose 1-diphosphate. 5-Phosphoribosylamine + Diphosphate + L-Glutamate <=> L-Glutamine + 5-Phospho-alpha-D-ribose 1-diphosphate + H2O (R01072, EC 2.4.2.14). Catalysed by amidophosphoribosyltransferase: Cag_0525.
L-Leucine <=> 4-Methyl-2-oxopentanoate. L-Leucine + 2-Oxoglutarate <=> 4-Methyl-2-oxopentanoate + L-Glutamate (R01090, EC 2.6.1.42). Catalysed by branched-chain amino acid aminotransferase: Cag_1779.
beta-D-Glucose <=> beta-D-Glucose 6-phosphate. ATP + beta-D-Glucose <=> ADP + beta-D-Glucose 6-phosphate (R01600, EC 2.7.1.2). Catalysed by glucokinase: Cag_0199.
Apo-[acyl-carrier protein] <=> Acyl-carrier protein. CoA + Apo-[acyl-carrier protein] <=> Adenosine 3',5'-bisphosphate + Acyl-carrier protein (R01625, EC 2.7.8.7). Catalysed by holo-[acyl-carrier protein] synthase: Cag_0235.
alpha-D-Glucose <=> alpha-D-Glucose 6-phosphate. ATP + alpha-D-Glucose <=> ADP + alpha-D-Glucose 6-phosphate (R01786, EC 2.7.1.2). Catalysed by glucokinase: Cag_0199.
N-Acetylornithine <=> N-Acetyl-L-glutamate 5-semialdehyde. N-Acetylornithine + 2-Oxoglutarate <=> N-Acetyl-L-glutamate 5-semialdehyde + L-Glutamate (R02283, EC 2.6.1.11). Catalysed by acetylornithine/N-succinyldiaminopimelate aminotransferase: Cag_0503.
5-Phosphoribosylamine <=> 5'-Phosphoribosylglycinamide. ATP + 5-Phosphoribosylamine + Glycine <=> ADP + Orthophosphate + 5'-Phosphoribosylglycinamide (R04144, EC 6.3.4.13). Catalysed by phosphoribosylamine---glycine ligase: Cag_0171.
5'-Phosphoribosylglycinamide <=> 5'-Phosphoribosyl-N-formylglycinamide. 10-Formyltetrahydrofolate + 5'-Phosphoribosylglycinamide <=> Tetrahydrofolate + 5'-Phosphoribosyl-N-formylglycinamide (R04325, EC 2.1.2.2). Catalysed by phosphoribosylglycinamide formyltransferase 1: Cag_0504.
5'-Phosphoribosyl-N-formylglycinamide <=> 2-(Formamido)-N1-(5'-phosphoribosyl)acetamidine. ATP + 5'-Phosphoribosyl-N-formylglycinamide + L-Glutamine + H2O <=> ADP + Orthophosphate + 2-(Formamido)-N1-(5'-phosphoribosyl)acetamidine + L-Glutamate (R04463, EC 6.3.5.3). Catalysed by phosphoribosylformylglycinamidine synthase subunit PurS: Cag_0938; phosphoribosylformylglycinamidine synthase subunit PurQ / glutaminase: Cag_0937; phosphoribosylformylglycinamidine synthase subunit PurL: Cag_1019.
2-(Formamido)-N1-(5'-phosphoribosyl)acetamidine <=> Aminoimidazole ribotide. ATP + 2-(Formamido)-N1-(5'-phosphoribosyl)acetamidine <=> ADP + Orthophosphate + Aminoimidazole ribotide (R04208, EC 6.3.3.1). Catalysed by phosphoribosylformylglycinamidine cyclo-ligase: Cag_2024.
5-Carboxyamino-1-(5-phospho-D-ribosyl)imidazole <=> 1-(5-Phospho-D-ribosyl)-5-amino-4-imidazolecarboxylate (R07405, EC 5.4.99.18). Catalysed by 5-(carboxyamino)imidazole ribonucleotide mutase: Cag_0286.
1-(5-Phospho-D-ribosyl)-5-amino-4-imidazolecarboxylate <=> 1-(5'-Phosphoribosyl)-5-amino-4-(N-succinocarboxamide)-imidazole. ATP + 1-(5-Phospho-D-ribosyl)-5-amino-4-imidazolecarboxylate + L-Aspartate <=> ADP + Orthophosphate + 1-(5'-Phosphoribosyl)-5-amino-4-(N-succinocarboxamide)-imidazole (R04591, EC 6.3.2.6). Catalysed by phosphoribosylaminoimidazole-succinocarboxamide synthase: Cag_1435.
1-(5'-Phosphoribosyl)-5-amino-4-(N-succinocarboxamide)-imidazole <=> 1-(5'-Phosphoribosyl)-5-amino-4-imidazolecarboxamide. 1-(5'-Phosphoribosyl)-5-amino-4-(N-succinocarboxamide)-imidazole <=> Fumarate + 1-(5'-Phosphoribosyl)-5-amino-4-imidazolecarboxamide (R04559, EC 4.3.2.2). Catalysed by adenylosuccinate lyase: Cag_1139.
1-(5'-Phosphoribosyl)-5-amino-4-imidazolecarboxamide <=> 1-(5'-Phosphoribosyl)-5-formamido-4-imidazolecarboxamide. 10-Formyltetrahydrofolate + 1-(5'-Phosphoribosyl)-5-amino-4-imidazolecarboxamide <=> Tetrahydrofolate + 1-(5'-Phosphoribosyl)-5-formamido-4-imidazolecarboxamide (R04560, EC 2.1.2.3). Catalysed by phosphoribosylaminoimidazolecarboxamide formyltransferase / IMP cyclohydrolase: Cag_0258.
2-Octaprenyl-6-methoxy-1,4-benzoquinone <=> 2-Octaprenyl-3-methyl-6-methoxy-1,4-benzoquinone. 2-Octaprenyl-6-methoxy-1,4-benzoquinone + S-Adenosyl-L-methionine <=> 2-Octaprenyl-3-methyl-6-methoxy-1,4-benzoquinone + S-Adenosyl-L-homocysteine (R04990). Catalysed by demethylmenaquinone methyltransferase / 2-methoxy-6-polyprenyl-1,4-benzoquinol methylase: Cag_0560.
Divinyl chlorophyllide a <=> Chlorophyllide. Divinyl chlorophyllide a + NADPH + H+ <=> Chlorophyllide + NADP+ (R06272, EC 1.3.1.75). Catalysed by divinyl chlorophyllide a 8-vinyl-reductase: Cag_1059.
Protochlorophyllide <=> Divinylprotochlorophyllide. Divinylprotochlorophyllide + 2 H+ <=> Protochlorophyllide (R06271). Catalysed by divinyl protochlorophyllide a 8-vinyl-reductase: Cag_1810.
Protochlorophyllide <=> Divinylprotochlorophyllide. Divinylprotochlorophyllide + NADPH + H+ <=> Protochlorophyllide + NADP+ (R06896, EC 1.3.1.75). Catalysed by divinyl chlorophyllide a 8-vinyl-reductase: Cag_1059.
Chlorophyllide <=> Protochlorophyllide. Chlorophyllide + Oxidized ferredoxin + 2 ADP + 2 Orthophosphate <=> Protochlorophyllide + Reduced ferredoxin + 2 ATP + 2 H2O (R06282, EC 1.3.7.7). Catalysed by light-independent protochlorophyllide reductase subunit L: Cag_1813; light-independent protochlorophyllide reductase subunit N: Cag_1815; light-independent protochlorophyllide reductase subunit B: Cag_1814.
Chlorophyllide <=> Chlorophyll a. Chlorophyllide + Phytyl diphosphate <=> Chlorophyll a + Diphosphate (R06284, EC 2.5.1.62). Catalysed by chlorophyll/bacteriochlorophyll a synthase: Cag_1105, Cag_1742.
Chlorophyllide b <=> Chlorophyll b. Chlorophyllide b + Phytyl diphosphate <=> Chlorophyll b + Diphosphate (R09067, EC 2.5.1.62). Catalysed by chlorophyll/bacteriochlorophyll a synthase: Cag_1105, Cag_1742.
Chlorophyllide <=> 3-Vinylbacteriochlorophyllide a. Chlorophyllide + 2 Reduced ferredoxin + ATP + H2O + 2 H+ <=> 3-Vinylbacteriochlorophyllide a + 2 Oxidized ferredoxin + ADP + Orthophosphate (R09053, EC 1.3.7.15). Catalysed by 3,8-divinyl chlorophyllide a/chlorophyllide a reductase subunit X: Cag_0400; 3,8-divinyl chlorophyllide a/chlorophyllide a reductase subunit Y: Cag_0324; 3,8-divinyl chlorophyllide a/chlorophyllide a reductase subunit Z: Cag_1716.
3-Vinylbacteriochlorophyllide a <=> 3-Hydroxyethylbacteriochlorophyllide a. 3-Vinylbacteriochlorophyllide a + H2O <=> 3-Hydroxyethylbacteriochlorophyllide a (R09054, EC 4.2.1.165). Catalysed by 3-vinyl bacteriochlorophyllide hydratase: Cag_0402.
3-Hydroxyethylbacteriochlorophyllide a <=> Bacteriochlorophyllide a. 3-Hydroxyethylbacteriochlorophyllide a + NAD+ <=> Bacteriochlorophyllide a + NADH + H+ (R09055, EC 1.1.1.396). Catalysed by bacteriochlorophyllide a dehydrogenase: Cag_0401.
Bacteriochlorophyllide a <=> Geranylgeranyl bacteriochlorophyllide a. Geranylgeranyl diphosphate + Bacteriochlorophyllide a <=> Geranylgeranyl bacteriochlorophyllide a + Diphosphate (R11514, EC 2.5.1.133). Catalysed by chlorophyll/bacteriochlorophyll a synthase: Cag_1105, Cag_1742.
Chlorophyllide <=> 3-Hydroxyethylchlorophyllide a. Chlorophyllide + H2O <=> 3-Hydroxyethylchlorophyllide a (R09059, EC 4.2.1.165). Catalysed by 3-vinyl bacteriochlorophyllide hydratase: Cag_0402.
3-Hydroxyethylchlorophyllide a <=> 3-Hydroxyethylbacteriochlorophyllide a. 3-Hydroxyethylchlorophyllide a + 2 Reduced ferredoxin + ATP + H2O + 2 H+ <=> 3-Hydroxyethylbacteriochlorophyllide a + 2 Oxidized ferredoxin + ADP + Orthophosphate (R09060, EC 1.3.7.15). Catalysed by 3,8-divinyl chlorophyllide a/chlorophyllide a reductase subunit X: Cag_0400; 3,8-divinyl chlorophyllide a/chlorophyllide a reductase subunit Y: Cag_0324; 3,8-divinyl chlorophyllide a/chlorophyllide a reductase subunit Z: Cag_1716.
Chlorophyllide <=> 8-Ethyl-12-methyl-3-vinylbacteriochlorophyllide d. Chlorophyllide + H2O <=> 8-Ethyl-12-methyl-3-vinylbacteriochlorophyllide d + Methanol + CO2 (R09061, EC 3.1.1.100). Catalysed by chlorophyllide a hydrolase: Cag_1069.
8-Ethyl-12-methyl-3-vinylbacteriochlorophyllide d <=> 8,12-Diethyl-3-vinylbacteriochlorophyllide d. 8-Ethyl-12-methyl-3-vinylbacteriochlorophyllide d + S-Adenosyl-L-methionine <=> 8,12-Diethyl-3-vinylbacteriochlorophyllide d + S-Adenosyl-L-homocysteine (R11507, EC 2.1.1.331). Catalysed by bacteriochlorophyllide d C-12(1)-methyltransferase: Cag_0931.
8,12-Diethyl-3-vinylbacteriochlorophyllide d <=> 12-Ethyl-8-propyl-3-vinylbacteriochlorophyllide d. 8,12-Diethyl-3-vinylbacteriochlorophyllide d + S-Adenosyl-L-methionine <=> 12-Ethyl-8-propyl-3-vinylbacteriochlorophyllide d + S-Adenosyl-L-homocysteine (R11508, EC 2.1.1.332). Catalysed by bacteriochlorophyllide d C-8(2)-methyltransferase: Cag_0116.
12-Ethyl-8-propyl-3-vinylbacteriochlorophyllide d <=> 12-Ethyl-8-isobutyl-3-vinylbacteriochlorophyllide d. 12-Ethyl-8-propyl-3-vinylbacteriochlorophyllide d + S-Adenosyl-L-methionine <=> 12-Ethyl-8-isobutyl-3-vinylbacteriochlorophyllide d + S-Adenosyl-L-homocysteine (R11509, EC 2.1.1.332). Catalysed by bacteriochlorophyllide d C-8(2)-methyltransferase: Cag_0116.
12-Ethyl-8-isobutyl-3-vinylbacteriochlorophyllide d <=> 12-Ethyl-8-isobutylbacteriochlorophyllide d. 12-Ethyl-8-isobutyl-3-vinylbacteriochlorophyllide d + H2O <=> 12-Ethyl-8-isobutylbacteriochlorophyllide d (R11513, EC 4.2.1.169). Catalysed by 3-vinyl bacteriochlorophyllide hydratase: Cag_1644.
12-Ethyl-8-propyl-3-vinylbacteriochlorophyllide d <=> 12-Ethyl-8-propylbacteriochlorophyllide d. 12-Ethyl-8-propyl-3-vinylbacteriochlorophyllide d + H2O <=> 12-Ethyl-8-propylbacteriochlorophyllide d (R11512, EC 4.2.1.169). Catalysed by 3-vinyl bacteriochlorophyllide hydratase: Cag_1644.
8,12-Diethyl-3-vinylbacteriochlorophyllide d <=> 8,12-Diethylbacteriochlorophyllide d. 8,12-Diethyl-3-vinylbacteriochlorophyllide d + H2O <=> 8,12-Diethylbacteriochlorophyllide d (R11511, EC 4.2.1.169). Catalysed by 3-vinyl bacteriochlorophyllide hydratase: Cag_1644.
8-Ethyl-12-methyl-3-vinylbacteriochlorophyllide d <=> 8-Ethyl-12-methylbacteriochlorophyllide d. 8-Ethyl-12-methyl-3-vinylbacteriochlorophyllide d + H2O <=> 8-Ethyl-12-methylbacteriochlorophyllide d (R11510, EC 4.2.1.169). Catalysed by 3-vinyl bacteriochlorophyllide hydratase: Cag_1644.
Bacteriochlorophyllide d <=> Bacteriochlorophyllide c. Bacteriochlorophyllide d + S-Adenosyl-L-methionine <=> Bacteriochlorophyllide c + S-Adenosyl-L-homocysteine (R09063, EC 2.1.1.333). Catalysed by bacteriochlorophyllide d C-20 methyltransferase: Cag_0115.
Bacteriochlorophyllide c <=> Bacteriochlorophyll c. Bacteriochlorophyllide c + trans,trans-Farnesyl diphosphate <=> Bacteriochlorophyll c + Diphosphate (R09064, EC 2.5.1.-). Catalysed by bacteriochlorophyll c synthase: Cag_0209, Cag_1538.
Bacteriochlorophyllide d <=> Bacteriochlorophyll d. Bacteriochlorophyllide d + trans,trans-Farnesyl diphosphate <=> Bacteriochlorophyll d + Diphosphate (R09065, EC 2.5.1.-). Catalysed by bacteriochlorophyll c synthase: Cag_0209, Cag_1538.
Bacteriochlorophyll a <=> Geranylgeranyl bacteriochlorophyllide a. Bacteriochlorophyll a + 3 NADP+ <=> Geranylgeranyl bacteriochlorophyllide a + 3 NADPH + 3 H+ (R11226, EC 1.3.1.111). Catalysed by geranylgeranyl diphosphate/geranylgeranyl-bacteriochlorophyllide a reductase: Cag_0035.
Prephytoene diphosphate <=> all-trans-Phytoene + Diphosphate (R07270, EC 2.5.1.32). Catalysed by 15-cis-phytoene synthase: Cag_1175.
Enzyme N6-(dihydrolipoyl)lysine + NAD+ <=> Enzyme N6-(lipoyl)lysine + NADH + H+ (R07618, EC 1.8.1.4). Catalysed by dihydrolipoyl dehydrogenase: Cag_1276.

## Other genes on the map
Cag_0155: pyruvate phosphate dikinase [K01006; EC 2.7.9.1]
Cag_1665: phosphate:acyl-[acyl carrier protein] acyltransferase [K03621; EC 2.3.1.274]
Cag_0942: carbon-nitrogen hydrolase family protein [K12251; EC 3.5.1.53]

## Modules complete in this genome
Valine/isoleucine biosynthesis, pyruvate => valine / 2-oxobutanoate => isoleucine (M00019)
Cysteine biosynthesis, serine => cysteine (M00021)
Tryptophan biosynthesis, chorismate => tryptophan (M00023)
C10-C20 isoprenoid biosynthesis, bacteria (M00364)
Menaquinone biosynthesis, chorismate (+ polyprenyl-PP) => menaquinol (M00116)
Threonine biosynthesis, aspartate => homoserine => threonine (M00018)
Leucine biosynthesis, 2-oxoisovalerate => 2-oxoisocaproate (M00432)
dTDP-L-Rha biosynthesis, Glc-1P => dTDP-L-Rha (M00793)
